blankName (saracardoso/Metabolic_Models): Glucocorticoid biosynthesis
Organism: Homo sapiens
11 reactions and 8 genes.

- NAD+ + pregnenolone → H+ + NADH + pregn-5-ene-3,20-dione in the cytosol. MAR01979 (EC 1.1.1.145), encoded by HSD3B1 or HSD3B2. PMID 2243100, 2770297, 1944309, 12832414. Rhea 43925, 43924; KEGG R02216; MetaNetX MNXR123732. Closed in the default model.
- pregn-5-ene-3,20-dione → progesterone in the cytosol. MAR01980 (EC 5.3.3.1), encoded by HSD3B1 or HSD3B2. PMID 2243100, 2770297, 1944309, 12832414. Rhea 43929, 43928; MetaNetX MNXR123733. Closed in the default model.
- H+ + NADPH + O2 + progesterone → 17alpha-hydroxyprogesterone + H2O + NADP+ in the cytosol. MAR01981 (EC 1.14.99.9), encoded by CYP17A1. PMID 10406467. MetaNetX MNXR124743.
- 17alpha-hydroxyprogesterone + NADPH + O2 → 4-androstene-3,17-dione + acetate + H2O + NADP+ in the cytosol. MAR01985 (EC 1.14.99.-), encoded by CYP17A1 or BCO2. PMID 7578007, 10049998, 10049998, 7578007. KEGG R08206; MetaNetX MNXR102258.
- 17alpha-hydroxyprogesterone + H+ + NADPH + O2 → 11-deoxycortisol + H2O + NADP+ in the cytosol. MAR01988 (EC 1.14.99.10), encoded by CYP21A2. PMID 3487786, 3038528. MetaNetX MNXR124767.
- 17alpha-hydroxyprogesterone + NADPH + O2 ⇌ 4-androstene-3,17-dione + acetate + H2O + NADP+ in the endoplasmic reticulum. MAR01987 (EC 1.14.99.-), encoded by CYP17A1 or BCO2. PMID 7578007, 10049998, 10049998, 7578007. KEGG R08206.
- 11-deoxycortisol + H+ + NADPH + O2 → cortisol + H2O + NADP+ in the mitochondria. MAR01995 (EC 1.14.15.4), encoded by CYP11B1 or CYP11B2. PMID 2592361, 1741400, 9536209. KEGG R02843; MetaNetX MNXR107770, MNXR124769. Closed in the default model.
- cortisol + H+ + 2 NADPH + O2 → 11beta-hydroxyandrost-4-ene-3,17-dione + acetate + 2 H2O + 2 NADP+ in the mitochondria. MAR02000 (EC 1.14.15.4, 1.14.99.-), encoded by CYP17A1 or CYP11B1 or CYP11B2 or BCO2. PMID 10049998. MetaNetX MNXR103723.
- cortisol + NADP+ → cortisone + H+ + NADPH in the cytosol. MAR01996 (EC 1.1.1.146), encoded by HSD11B1. PMID 1885595. KEGG R02836; MetaNetX MNXR107764.
- cortisol + H+ + 2 NADPH + O2 → 11beta-hydroxyandrost-4-ene-3,17-dione + acetate + 2 H2O + 2 NADP+ in the cytosol. MAR01999 (EC 1.14.15.4, 1.14.99.9), encoded by CYP17A1 or CYP11B1 or CYP11B2 or BCO2. PMID 10049998. MetaNetX MNXR103723.
- cortisol + H+ + 2 NADPH + O2 → 11beta-hydroxyandrost-4-ene-3,17-dione + acetate + 2 H2O + 2 NADP+ in the endoplasmic reticulum. MAR02001 (EC 1.14.15.4, 1.14.99.-), encoded by CYP17A1 or CYP11B1 or CYP11B2 or BCO2. PMID 10049998. MetaNetX MNXR103724. Closed in the default model.